Path2Models BMID000000141894: Lysine biosynthesis
Organism: Clostridium difficile (strain R20291)
18 reactions and 36 genes.
The model assigns no subsystems; reactions are grouped by the KEGG pathway of their KEGG reaction, so a group may be only a fragment of its pathway. Arrows are two-way because the pipeline did not curate directions.

1. ATP:L-aspartate 4-phosphotransferase (MNXR861_i), EC 2.7.2.4
   ATP + L-aspartate(1-) <=> 4-phosphonato-L-aspartic acid(2-) + ADP  (intracellular)
   Genes: CDR20291_1163 or CDR20291_1961 or MetaCyc_GJP4_1243_MONOMER or MetaCyc_GJP4_2039_MONOMER

2. L-Aspartate-4-semialdehyde:NADP+ oxidoreductase (phosphorylating) (MNXR832_i), EC 1.2.1.11
   H(+) + 4-phosphonato-L-aspartic acid(2-) + NADPH <=> L-aspartate 4-semialdehyde + NADP(+) + phosphate  (intracellular)
   Genes: CDR20291_3084 or MetaCyc_GJP4_3164_MONOMER

3. L-Homoserine:NAD+ oxidoreductase (MNXR3044_i), EC 1.1.1.3
   H(+) + NADH(2-) + L-aspartate 4-semialdehyde <=> L-homoserine zwitterion + NAD(+)  (intracellular)
   Genes: CDR20291_1003 or CDR20291_1477

4. L-homoserine:NADP+ oxidoreductase (MNXR3045_i), EC 1.1.1.3
   H(+) + L-aspartate 4-semialdehyde + NADPH <=> L-homoserine zwitterion + NADP(+)  (intracellular)
   Genes: CDR20291_1003 or CDR20291_1477 or MetaCyc_GJP4_1083_MONOMER or MetaCyc_GJP4_1557_MONOMER

5. 2,3,4,5-Tetrahydrodipicolinate:NADP+ oxidoreductase (MNXR1556_i), EC 1.3.1.26
   H(+) + NADPH + (S)-2,3-dihydrodipicolinate <=> (S)-2,3,4,5-tetrahydrodipicolinate(2-) + NADP(+)  (intracellular)
   Genes: CDR20291_0385 or CDR20291_3086 or CDR20291_3089

6. 2,3,4,5-Tetrahydrodipicolinate:NAD+ oxidoreductase (MNXR15595_i), EC 1.3.1.26
   H(+) + NADH(2-) + (S)-2,3-dihydrodipicolinate <=> (S)-2,3,4,5-tetrahydrodipicolinate(2-) + NAD(+)  (intracellular)
   Genes: CDR20291_0385 or CDR20291_3086 or CDR20291_3089

7. Succinyl-CoA:2,3,4,5-tetrahydropyridine-2,6-dicarboxylate N-succinyltransferase (MNXR5036_i), EC 2.3.1.117
   H2O + (S)-2,3,4,5-tetrahydrodipicolinate(2-) + succinyl-CoA(5-) <=> CoA + L-2-succinylamino-6-oxoheptanedioate(3-)  (intracellular)
   Genes: CDR20291_3087

8. N-Succinyl-L-2,6-diaminoheptanedioate:2-oxoglutarate amino-transferase (MNXR32377_i), EC 2.6.1.17
   L-2-succinylamino-6-oxoheptanedioate(3-) + L-glutamate <=> N-(3-carboxylatopropionyl)-LL-2,6-diaminopimelate(2-) + 2-oxoglutarate  (intracellular)
   Genes: CDR20291_1944

9. acetyl-CoA:2-oxoglutarate C-acetyltransferase (thioester-hydrolysing, carboxymethyl forming) (MNXR2925_i), EC 2.3.3.14, 4.1.3.21
   H2O + 2-oxoglutarate + acetyl-CoA(4-) <=> H(+) + (2R)-homocitrate + CoA  (intracellular)
   Genes: CDR20291_0762

10. 2-Hydroxybutane-1,2,4-tricarboxylate hydro-lyase (MNXR3441_i), EC 4.2.1.114, 4.2.1.36, 4.2.1.79
   H2O + but-1-ene-1,2,4-tricarboxylate <=> (2R)-homocitrate  (intracellular)
   Genes: CDR20291_0763

11. N-Succinyl-LL-2,6-diaminoheptanedioate amidohydrolase (MNXR4792_i), EC 3.5.1.18
   succinate(2-) + (2S,6S)-2,6-diaminopimelic acid dizwitterion <=> N-(3-carboxylatopropionyl)-LL-2,6-diaminopimelate(2-) + H2O  (intracellular)
   Genes: CDR20291_0294

12. R04336 (MNXR15641_i), EC 3.5.99.-
   H(+) + H2O + (S)-2,3,4,5-tetrahydrodipicolinate(2-) <=> (S)-2-amino-6-oxopimelate  (intracellular)

13. L-aspartate-4-semialdehyde hydro-lyase [adding pyruvate and cyclizing; (2S,4S)-4-hydroxy-2,3,4,5-tetrahydrodipicolinate-forming] (MNXR61396_i), EC 4.3.3.-, 4.3.3.7
   pyruvate + L-aspartate 4-semialdehyde <=> H(+) + H2O + (4S)-4-hydroxy-2,3,4,5-tetrahydro-(2S)-dipicolinate  (intracellular)
   Genes: CDR20291_2836 or CDR20291_3083 or CDR20291_3085 or CDR20291_3488 or MetaCyc_GJP4_2916_MONOMER or MetaCyc_GJP4_3163_MONOMER or MetaCyc_GJP4_3165_MONOMER or MetaCyc_GJP4_3576_MONOMER

14. UDP-N-acetylmuramoyl-L-alanyl-D-glutamyl-meso-2,6-diaminoheptanedioate:D-alanyl-D-alanine ligase(ADP-forming) (MNXR5251_i), EC 6.3.2.10, 6.3.2.15
   H(+) + UDP-N-acetylmuramoyl-L-alanyl-D-glutamyl-6-carboxy-L-lysyl-D-alanyl-D-alanine + ADP + phosphate <=> UDP-N-acetylmuramoyl-L-alanyl-D-gamma-glutamyl-meso-2,6-diaminoheptanedioate(4-) + ATP + D-alanyl-D-alanine  (intracellular)
   Genes: CDR20291_2543 or MetaCyc_GJP4_2620_MONOMER

15. UDP-N-acetylmuramoyl-L-alanyl-D-glutamate:(L)-meso-2,6-diaminoheptanedioate gamma-ligase (ADP-forming) (MNXR5186_i), EC 6.3.2.13
   H(+) + UDP-N-acetylmuramoyl-L-alanyl-D-gamma-glutamyl-meso-2,6-diaminoheptanedioate(4-) + ADP + phosphate <=> ATP + meso-2,6-diaminopimelic acid dizwitterion + UDP-N-acetylmuramoyl-L-alanyl-D-glutamate(4-)  (intracellular)
   Genes: CDR20291_2552 or MetaCyc_GJP4_2629_MONOMER

16. LL-2,6-Diaminoheptanedioate 2-epimerase (MNXR1432_i), EC 5.1.1.7
   (2S,6S)-2,6-diaminopimelic acid dizwitterion <=> meso-2,6-diaminopimelic acid dizwitterion  (intracellular)
   Genes: CDR20291_2477 or MetaCyc_GJP4_2554_MONOMER

17. meso-2,6-diaminoheptanedioate carboxy-lyase (L-lysine-forming) (MNXR1430_i), EC 4.1.1.20
   H(+) + meso-2,6-diaminopimelic acid dizwitterion <=> CO(2) + L-lysinium(1+)  (intracellular)
   Genes: CDR20291_1703 or CDR20291_1960 or MetaCyc_GJP4_2038_MONOMER

18. N6-Acetyl-LL-2,6-diaminoheptanedioate amidohydrolase (MNXR6536_i), EC 3.5.1.47
   acetate + (2S,6S)-2,6-diaminopimelic acid dizwitterion <=> N-acetyl-LL-2,6-diaminopimelate(1-) + H2O  (intracellular)
   Genes: CDR20291_3081